SRR9222296.asm1 (Gibbons-Lab/2021_microbiome_course_data): Glycine and Serine Metabolism
Organism: an organism or community that the file does not name
11 reactions and 12 genes.
The model file names no subsystems; reactions are grouped by the subsystem or pathway that their identifiers have in BiGG, VMH, KEGG or MetaCyc, so a group may be only a fragment of its pathway.

1. Alanine glyoxylate aminotransferase  irreversible, EC 2.6.1.44
   L-Alanine + Glyoxylate <-> Glycine + Pyruvate  (cytosol)
   Genes: k79_79_2

2. Glycine hydroxymethyltransferase, reversible, EC 2.1.2.1
   L-Serine + 5,6,7,8-Tetrahydrofolate <-> Glycine + H2O + 5,10-Methylenetetrahydrofolate  (cytosol)
   Genes: k79_32_13

3. (S)-alpha-hydroxyglutarate dehydrogenase, EC 1.1.1.272, 1.1.1.399
   (S)-2-Hydroxyglutarate + Nicotinamide adenine dinucleotide <-> 2-Oxoglutarate + H+ + Nicotinamide adenine dinucleotide - reduced  (cytosol)

4. Glycerate kinase, EC 2.7.1.165, 2.7.1.31
   ATP + (R)-Glycerate -> D-Glycerate 2-phosphate + ADP + H+  (cytosol)
   Genes: k79_22_55

5. Phosphoglycerate dehydrogenase, EC 1.1.1.95
   3-Phospho-D-glycerate + Nicotinamide adenine dinucleotide -> 3-Phosphohydroxypyruvate + H+ + Nicotinamide adenine dinucleotide - reduced  (cytosol)
   Genes: k79_74_10

6. Phosphoserine transaminase, EC 2.6.1.52
   3-Phosphohydroxypyruvate + L-Glutamate -> 2-Oxoglutarate + O-Phospho-L-serine  (cytosol)
   Genes: k79_79_2

7. Phosphoserine phosphatase (L-serine), EC 3.1.3.3
   H2O + O-Phospho-L-serine -> Phosphate + L-Serine  (cytosol)
   Genes: k79_101_3 or k79_123_83 or k79_73_106 or k79_79_37

8. L-serine deaminase, EC 4.3.1.15, 4.3.1.17, 4.3.1.19
   L-Serine -> Ammonium + Pyruvate  (cytosol)
   Genes: k79_115_41 or k79_73_15

9. Sarcosine oxidase, EC 1.5.3.1
   H2O + O2 + Sarcosine -> Formaldehyde + Glycine + Hydrogen peroxide  (cytosol)
   Genes: k79_46_15

10. D-serine deaminase, EC 4.3.1.18
   D-Serine -> Ammonium + Pyruvate  (cytosol)
   Genes: k79_115_41

11. L-threonine dehydrogenase, EC 1.1.1.103
   Nicotinamide adenine dinucleotide + L-Threonine -> L-2-Amino-3-oxobutanoate + H+ + Nicotinamide adenine dinucleotide - reduced  (cytosol)
   Genes: k79_123_55